Pathway: Carbon fixation in photosynthetic organisms - Escherichia coli O55:H7 RM12579 (EPEC)
KEGG pathway elr00710
Organism: Escherichia coli O55:H7 RM12579 (EPEC) (Prokaryotes > Bacteria > Enterobacteria > Escherichia)
Derived from the reference map by orthology, which does not show that the pathway is active here.
Only part of this genome's gene assignments is listed here.
Class: Metabolism > Energy metabolism

CAM (Crassulacean acid metabolism), dark (module M00168, complete in this genome):
Step 1: Phosphoenolpyruvate + CO2 => Oxaloacetate. Orthophosphate + Oxaloacetate <=> H2O + Phosphoenolpyruvate + CO2 (R00345, EC 4.1.1.31). Catalysed by phosphoenolpyruvate carboxylase: ECO55CA74_22865.
Step 2: Oxaloacetate => (S)-Malate. (S)-Malate + NAD+ <=> Oxaloacetate + NADH + H+ (R00342, EC 1.1.1.37). Catalysed by malate dehydrogenase: ECO55CA74_18880.

Reductive pentose phosphate cycle (Calvin cycle) (module M00165, partly present):
Step 1: CO2 + D-Ribulose 1,5-bisphosphate => 3-Phospho-D-glycerate. Reaction R00024.
Step 2: 3-Phospho-D-glycerate => 3-Phospho-D-glyceroyl phosphate. ATP + 3-Phospho-D-glycerate <=> ADP + 3-Phospho-D-glyceroyl phosphate (R01512, EC 2.7.2.3). Catalysed by phosphoglycerate kinase: pgk (ECO55CA74_17065).
Step 3: 3-Phospho-D-glyceroyl phosphate => D-Glyceraldehyde 3-phosphate. D-Glyceraldehyde 3-phosphate + Orthophosphate + NAD+ <=> 3-Phospho-D-glyceroyl phosphate + NADH + H+ (R01061, EC 1.2.1.12). Catalysed by glyceraldehyde 3-phosphate dehydrogenase (phosphorylating): ECO55CA74_08695, gapA (ECO55CA74_10700).
Step 4: D-Glyceraldehyde 3-phosphate <=> Glycerone phosphate (R01015, EC 5.3.1.1). Catalysed by triosephosphate isomerase (TIM): tpiA (ECO55CA74_22645).
Step 5: D-Glyceraldehyde 3-phosphate + Glycerone phosphate => D-Fructose 1,6-bisphosphate. D-Fructose 1,6-bisphosphate <=> Glycerone phosphate + D-Glyceraldehyde 3-phosphate (R01068, EC 4.1.2.13). Catalysed by fructose-bisphosphate aldolase, class II: ECO55CA74_17060, ECO55CA74_23540; fructose-bisphosphate aldolase, class I: ECO55CA74_12655.
Step 6: D-Fructose 1,6-bisphosphate => D-Fructose 6-phosphate. D-Fructose 1,6-bisphosphate + H2O <=> D-Fructose 6-phosphate + Orthophosphate (R00762, EC 3.1.3.11). Catalysed by fructose-1,6-bisphosphatase II: ECO55CA74_17110, glpX (ECO55CA74_22675); fructose-1,6-bisphosphatase I: ECO55CA74_24270.
Step 7: D-Fructose 6-phosphate + D-Glyceraldehyde 3-phosphate <=> D-Erythrose 4-phosphate + D-Xylulose 5-phosphate (R01067, EC 2.2.1.1). Catalysed by transketolase: ECO55CA74_14785, ECO55CA74_17130.
Step 8: D-Erythrose 4-phosphate + Glycerone phosphate => Sedoheptulose 1,7-bisphosphate. Sedoheptulose 1,7-bisphosphate <=> Glycerone phosphate + D-Erythrose 4-phosphate (R01829, EC 4.1.2.13). Catalysed by fructose-bisphosphate aldolase, class II: ECO55CA74_17060, ECO55CA74_23540; fructose-bisphosphate aldolase, class I: ECO55CA74_12655.
Step 9: From the product of step 7: D-Erythrose 4-phosphate + D-Fructose 6-phosphate => Sedoheptulose 7-phosphate + D-Glyceraldehyde 3-phosphate. Sedoheptulose 7-phosphate + D-Glyceraldehyde 3-phosphate <=> D-Erythrose 4-phosphate + D-Fructose 6-phosphate (R08575, EC 2.2.1.2). Catalysed by transaldolase: ECO55CA74_00040, ECO55CA74_14780.
Step 10: From the product of step 8: Sedoheptulose 1,7-bisphosphate => Sedoheptulose 7-phosphate. Reaction R01845.
Step 11: Sedoheptulose 7-phosphate + D-Glyceraldehyde 3-phosphate <=> D-Ribose 5-phosphate + D-Xylulose 5-phosphate (R01641, EC 2.2.1.1). Catalysed by transketolase: ECO55CA74_14785, ECO55CA74_17130.
Step 12: D-Ribose 5-phosphate <=> D-Ribulose 5-phosphate (R01056, EC 5.3.1.6). Catalysed by ribose 5-phosphate isomerase A: ECO55CA74_17005.
Step 13: From the product of step 11: D-Xylulose 5-phosphate => D-Ribulose 5-phosphate. D-Ribulose 5-phosphate <=> D-Xylulose 5-phosphate (R01529, EC 5.1.3.1). Catalysed by ribulose-phosphate 3-epimerase: ECO55CA74_19495.
Step 14: D-Ribulose 5-phosphate => D-Ribulose 1,5-bisphosphate. ATP + D-Ribulose 5-phosphate <=> ADP + D-Ribulose 1,5-bisphosphate (R01523, EC 2.7.1.19). Catalysed by phosphoribulokinase: ECO55CA74_19380.

Further reactions:
* Oxaloacetate => Phosphoenolpyruvate. ATP + Oxaloacetate <=> ADP + Phosphoenolpyruvate + CO2 (R00341, EC 4.1.1.49). Catalysed by phosphoenolpyruvate carboxykinase (ATP): ECO55CA74_19575.
* (S)-Malate <=> Pyruvate + CO2. (S)-Malate + NADP+ <=> Pyruvate + CO2 + NADPH + H+ (R00216, EC 1.1.1.40). Catalysed by malate dehydrogenase (oxaloacetate-decarboxylating)(NADP+): ECO55CA74_14775.

Modules complete in this genome:
* CAM (Crassulacean acid metabolism), dark (M00168)
